methylerythritol phosphate pathway I in an organism or community that the file does not name
Subsystem of SRR22360832_bin.28 (ParkinsonLab/Chicken_microbiome), a genome-scale metabolic model of an organism or community that the file does not name. It holds 13 reactions and 5 genes.

- CTP + 2-C-methyl-D-erythritol4-phosphate <-> PPi + 4--cytidine5-diphospho-2-C-methyl-D-erythritol in the cytosol. CTP: 2-C-Methyl-D-erythritol 4-phosphate cytidylyltransferase (EC 2.7.7.60), encoded by k141_175493_573_1661.
- ATP + 4--cytidine5-diphospho-2-C-methyl-D-erythritol -> H+ + ADP + 2-phospho-4--cytidine5-diphospho-2-C-methyl-D-erythritol in the cytosol. ATP:4-(Cytidine 5'-diphospho)-2-C-methyl-D-erythritol 2-phosphotransferase (EC 2.7.1.148), no gene assigned.
- 2-phospho-4--cytidine5-diphospho-2-C-methyl-D-erythritol -> CMP + 2-C-methyl-D-erythritol2-4-cyclodiphosphate in the cytosol. 2-Phospho-4-(cytidine 5'-diphospho)-2-C-methyl-D-erythritol CMP-lyase (cyclizing) (EC 4.6.1.12), encoded by k141_175493_573_1661.
- H+ + NADH + 2-C-methyl-D-erythritol2-4-cyclodiphosphate -> H2O + NAD + 1-Hydroxy-2-methyl-2-butenyl 4-diphosphate in the cytosol. 2C-methyl-D-erythritol 2,4 cyclodiphosphate dehydratase (EC 1.17.7.3), encoded by k141_178256_5850_4837.
- H+ + NADPH + 1-Hydroxy-2-methyl-2-butenyl 4-diphosphate -> H2O + NADP + Isopentenyldiphosphate in the cytosol. isopentenyl-diphosphate:NAD(P)+ oxidoreductase (EC 1.17.7.4, 1.17.1.2), encoded by k141_132766_10143_12224.
- Isopentenyldiphosphate <-> DMAPP in the cytosol. Isopentenyl-diphosphate delta3-delta2-isomerase (EC 5.3.3.2), no gene assigned.
- H2O + NAD + DMAPP -> H+ + NADH + 1-Hydroxy-2-methyl-2-butenyl 4-diphosphate in the cytosol. 1-hydroxy-2-methyl-2-(E)-butenyl 4-diphosphate reductase (dmpp) (EC 1.17.7.4, 1.17.1.2), encoded by k141_132766_10143_12224.
- H+ + NADPH + 1-Hydroxy-2-methyl-2-butenyl 4-diphosphate -> H2O + NADP + DMAPP in the cytosol. dimethyallyl diphosphate:NADP+ oxidoreductase (EC 1.17.7.4, 1.17.1.2), encoded by k141_132766_10143_12224.
- H+ + NADH + 1-Hydroxy-2-methyl-2-butenyl 4-diphosphate -> H2O + NAD + Isopentenyldiphosphate in the cytosol. isopentenyl-diphosphate:NAD+ oxidoreductase (EC 1.17.7.4, 1.17.1.2), encoded by k141_132766_10143_12224.
- 2 H+ + 2-C-methyl-D-erythritol2-4-cyclodiphosphate + 2 Reducedferredoxin -> H2O + 1-Hydroxy-2-methyl-2-butenyl 4-diphosphate + 2 Oxidizedferredoxin in the cytosol. (E)-4-hydroxy-3-methylbut-2-enyl-diphosphate synthase (EC 1.17.7.3), encoded by k141_178256_5850_4837.
- H+ + Pyruvate + Glyceraldehyde3-phosphate -> CO2 + 1-deoxy-D-xylulose5-phosphate in the cytosol. 1-Deoxy-D-xylulose-5-phosphate pyruvate-lyase (carboxylating) (EC 2.2.1.7, 4.1.3.37), encoded by k141_116018_11601_10057.
- NADP + 2-C-methyl-D-erythritol4-phosphate <-> H+ + NADPH + 1-deoxy-D-xylulose5-phosphate in the cytosol. 1-Deoxy-D-xylulose-5-phosphate isomeroreductase (EC 1.1.1.267), encoded by k141_178256_8094_7060.
- Isopentenyl phosphate <-> DMAP in the cytosol. Isopentenyl phosphate isomerase (EC 5.3.3.2), no gene assigned.